# Metabolic pathways - Francisella tularensis subsp. holarctica FTNF002-00 (part 1 of 4)
KEGG pathway fta01100
Organism: Francisella tularensis subsp. holarctica FTNF002-00 (Prokaryotes > Bacteria > other Gammaproteobacteria > Francisella)
Genes are placed on KEGG's reference pathway by orthology. The organism may not use every step.
Class: Pathway map

Fatty acid biosynthesis, elongation (module M00083, complete in this genome):
(1) Acetyl-[acyl-carrier protein] + Malonyl-[acyl-carrier protein] <=> Acetoacetyl-[acp]. Acetyl-[acyl-carrier protein] + Malonyl-[acyl-carrier protein] <=> Acetoacetyl-[acp] + CO2 + Acyl-carrier protein (R04355, EC 2.3.1.179). Catalysed by 3-oxoacyl-[acyl-carrier-protein] synthase II: FTA_1200.
(2) Acetoacetyl-[acp] <=> (3R)-3-Hydroxybutanoyl-[acyl-carrier protein]. (3R)-3-Hydroxybutanoyl-[acyl-carrier protein] + NADP+ <=> Acetoacetyl-[acp] + NADPH + H+ (R04533, EC 1.1.1.100). Catalysed by 3-oxoacyl-[acyl-carrier protein] reductase: fabG (FTA_1202), FTA_1318.
(3) (3R)-3-Hydroxybutanoyl-[acyl-carrier protein] <=> But-2-enoyl-[acyl-carrier protein]. (3R)-3-Hydroxybutanoyl-[acyl-carrier protein] <=> But-2-enoyl-[acyl-carrier protein] + H2O (R04428, EC 4.2.1.59). Catalysed by 3-hydroxyacyl-[acyl-carrier-protein] dehydratase: fabZ (FTA_0571).
(4) But-2-enoyl-[acyl-carrier protein] <=> Butyryl-[acp]. Butyryl-[acp] + NAD+ <=> But-2-enoyl-[acyl-carrier protein] + NADH + H+ (R04429, EC 1.3.1.9). Catalysed by enoyl-[acyl-carrier protein] reductase I: FTA_1529. Alternatively: Butyryl-[acp] + NADP+ <=> But-2-enoyl-[acyl-carrier protein] + NADPH + H+ (R04430, EC 1.3.1.10). Catalysed by enoyl-[acyl-carrier protein] reductase I: FTA_1529.
(5) Butyryl-[acp] + Malonyl-[acyl-carrier protein] <=> 3-Oxohexanoyl-[acp]. Butyryl-[acp] + Malonyl-[acyl-carrier protein] <=> 3-Oxohexanoyl-[acp] + CO2 + Acyl-carrier protein (R04952, EC 2.3.1.179). Catalysed by 3-oxoacyl-[acyl-carrier-protein] synthase II: FTA_1200.
(6) 3-Oxohexanoyl-[acp] <=> (3R)-3-Hydroxyhexanoyl-[acyl-carrier protein]. (3R)-3-Hydroxyhexanoyl-[acyl-carrier protein] + NADP+ <=> 3-Oxohexanoyl-[acp] + NADPH + H+ (R04953, EC 1.1.1.100). Catalysed by 3-oxoacyl-[acyl-carrier protein] reductase: fabG, FTA_1318.
(7) (3R)-3-Hydroxyhexanoyl-[acyl-carrier protein] <=> trans-Hex-2-enoyl-[acp]. (3R)-3-Hydroxyhexanoyl-[acyl-carrier protein] <=> trans-Hex-2-enoyl-[acp] + H2O (R04954, EC 4.2.1.59). Catalysed by 3-hydroxyacyl-[acyl-carrier-protein] dehydratase: fabZ.
(8) trans-Hex-2-enoyl-[acp] <=> Hexanoyl-[acp]. Hexanoyl-[acp] + NAD+ <=> trans-Hex-2-enoyl-[acp] + NADH + H+ (R04955, EC 1.3.1.9). Catalysed by enoyl-[acyl-carrier protein] reductase I: FTA_1529. Alternatively: Hexanoyl-[acp] + NADP+ <=> trans-Hex-2-enoyl-[acp] + NADPH + H+ (R04956, EC 1.3.1.10). Catalysed by enoyl-[acyl-carrier protein] reductase I: FTA_1529.
(9) Hexanoyl-[acp] + Malonyl-[acyl-carrier protein] <=> 3-Oxooctanoyl-[acp]. Hexanoyl-[acp] + Malonyl-[acyl-carrier protein] <=> 3-Oxooctanoyl-[acp] + CO2 + Acyl-carrier protein (R04957, EC 2.3.1.179). Catalysed by 3-oxoacyl-[acyl-carrier-protein] synthase II: FTA_1200.
(10) 3-Oxooctanoyl-[acp] <=> (3R)-3-Hydroxyoctanoyl-[acyl-carrier protein]. (3R)-3-Hydroxyoctanoyl-[acyl-carrier protein] + NADP+ <=> 3-Oxooctanoyl-[acp] + NADPH + H+ (R04536, EC 1.1.1.100). Catalysed by 3-oxoacyl-[acyl-carrier protein] reductase: fabG, FTA_1318.
(11) (3R)-3-Hydroxyoctanoyl-[acyl-carrier protein] <=> trans-Oct-2-enoyl-[acp]. (3R)-3-Hydroxyoctanoyl-[acyl-carrier protein] <=> trans-Oct-2-enoyl-[acp] + H2O (R04537, EC 4.2.1.59). Catalysed by 3-hydroxyacyl-[acyl-carrier-protein] dehydratase: fabZ.
(12) trans-Oct-2-enoyl-[acp] <=> Octanoyl-[acp]. Octanoyl-[acp] + NAD+ <=> trans-Oct-2-enoyl-[acp] + NADH + H+ (R04958, EC 1.3.1.9). Catalysed by enoyl-[acyl-carrier protein] reductase I: FTA_1529. Alternatively: Octanoyl-[acp] + NADP+ <=> trans-Oct-2-enoyl-[acp] + NADPH + H+ (R04959, EC 1.3.1.10). Catalysed by enoyl-[acyl-carrier protein] reductase I: FTA_1529.
(13) Octanoyl-[acp] + Malonyl-[acyl-carrier protein] <=> 3-Oxodecanoyl-[acp]. Octanoyl-[acp] + Malonyl-[acyl-carrier protein] <=> 3-Oxodecanoyl-[acp] + CO2 + Acyl-carrier protein (R04960, EC 2.3.1.179). Catalysed by 3-oxoacyl-[acyl-carrier-protein] synthase II: FTA_1200.
(14) 3-Oxodecanoyl-[acp] <=> (3R)-3-Hydroxydecanoyl-[acyl-carrier protein]. (3R)-3-Hydroxydecanoyl-[acyl-carrier protein] + NADP+ <=> 3-Oxodecanoyl-[acp] + NADPH (R04534, EC 1.1.1.100). Catalysed by 3-oxoacyl-[acyl-carrier protein] reductase: fabG, FTA_1318.
(15) (3R)-3-Hydroxydecanoyl-[acyl-carrier protein] <=> trans-Dec-2-enoyl-[acp]. (3R)-3-Hydroxydecanoyl-[acyl-carrier protein] <=> trans-Dec-2-enoyl-[acp] + H2O (R04535, EC 4.2.1.59). Catalysed by 3-hydroxyacyl-[acyl-carrier-protein] dehydratase: fabZ.
(16) trans-Dec-2-enoyl-[acp] <=> Decanoyl-[acp]. Decanoyl-[acp] + NAD+ <=> trans-Dec-2-enoyl-[acp] + NADH + H+ (R04961, EC 1.3.1.9). Catalysed by enoyl-[acyl-carrier protein] reductase I: FTA_1529. Alternatively: Decanoyl-[acp] + NADP+ <=> trans-Dec-2-enoyl-[acp] + NADPH + H+ (R04962, EC 1.3.1.10). Catalysed by enoyl-[acyl-carrier protein] reductase I: FTA_1529.
(17) Decanoyl-[acp] + Malonyl-[acyl-carrier protein] <=> 3-Oxododecanoyl-[acp]. Decanoyl-[acp] + Malonyl-[acyl-carrier protein] <=> 3-Oxododecanoyl-[acp] + CO2 + Acyl-carrier protein (R04963, EC 2.3.1.179). Catalysed by 3-oxoacyl-[acyl-carrier-protein] synthase II: FTA_1200.
(18) 3-Oxododecanoyl-[acp] <=> (3R)-3-Hydroxydodecanoyl-[acyl-carrier protein]. (3R)-3-Hydroxydodecanoyl-[acyl-carrier protein] + NADP+ <=> 3-Oxododecanoyl-[acp] + NADPH + H+ (R04964, EC 1.1.1.100). Catalysed by 3-oxoacyl-[acyl-carrier protein] reductase: fabG, FTA_1318.
(19) (3R)-3-Hydroxydodecanoyl-[acyl-carrier protein] <=> trans-Dodec-2-enoyl-[acp]. (3R)-3-Hydroxydodecanoyl-[acyl-carrier protein] <=> trans-Dodec-2-enoyl-[acp] + H2O (R04965, EC 4.2.1.59). Catalysed by 3-hydroxyacyl-[acyl-carrier-protein] dehydratase: fabZ.
(20) trans-Dodec-2-enoyl-[acp] <=> Dodecanoyl-[acyl-carrier protein]. Dodecanoyl-[acyl-carrier protein] + NAD+ <=> trans-Dodec-2-enoyl-[acp] + NADH + H+ (R04724, EC 1.3.1.9). Catalysed by enoyl-[acyl-carrier protein] reductase I: FTA_1529. Alternatively: Dodecanoyl-[acyl-carrier protein] + NADP+ <=> trans-Dodec-2-enoyl-[acp] + NADPH + H+ (R04725, EC 1.3.1.10). Catalysed by enoyl-[acyl-carrier protein] reductase I: FTA_1529.
(21) Dodecanoyl-[acyl-carrier protein] + Malonyl-[acyl-carrier protein] <=> 3-Oxotetradecanoyl-[acp]. Dodecanoyl-[acyl-carrier protein] + Malonyl-[acyl-carrier protein] <=> 3-Oxotetradecanoyl-[acp] + CO2 + Acyl-carrier protein (R04726, EC 2.3.1.179). Catalysed by 3-oxoacyl-[acyl-carrier-protein] synthase II: FTA_1200.
(22) 3-Oxotetradecanoyl-[acp] <=> (3R)-3-Hydroxytetradecanoyl-[acyl-carrier protein]. (3R)-3-Hydroxytetradecanoyl-[acyl-carrier protein] + NADP+ <=> 3-Oxotetradecanoyl-[acp] + NADPH + H+ (R04566, EC 1.1.1.100). Catalysed by 3-oxoacyl-[acyl-carrier protein] reductase: fabG, FTA_1318.
(23) (3R)-3-Hydroxytetradecanoyl-[acyl-carrier protein] <=> trans-Tetradec-2-enoyl-[acp]. (3R)-3-Hydroxytetradecanoyl-[acyl-carrier protein] <=> trans-Tetradec-2-enoyl-[acp] + H2O (R04568, EC 4.2.1.59). Catalysed by 3-hydroxyacyl-[acyl-carrier-protein] dehydratase: fabZ.
(24) trans-Tetradec-2-enoyl-[acp] <=> Tetradecanoyl-[acp]. Tetradecanoyl-[acp] + NAD+ <=> trans-Tetradec-2-enoyl-[acp] + NADH + H+ (R04966, EC 1.3.1.9). Catalysed by enoyl-[acyl-carrier protein] reductase I: FTA_1529. Alternatively: Tetradecanoyl-[acp] + NADP+ <=> trans-Tetradec-2-enoyl-[acp] + NADPH + H+ (R04967, EC 1.3.1.10). Catalysed by enoyl-[acyl-carrier protein] reductase I: FTA_1529.
(25) Tetradecanoyl-[acp] + Malonyl-[acyl-carrier protein] <=> 3-Oxohexadecanoyl-[acp]. Tetradecanoyl-[acp] + Malonyl-[acyl-carrier protein] <=> 3-Oxohexadecanoyl-[acp] + CO2 + Acyl-carrier protein (R04968, EC 2.3.1.179). Catalysed by 3-oxoacyl-[acyl-carrier-protein] synthase II: FTA_1200.
(26) 3-Oxohexadecanoyl-[acp] <=> (3R)-3-Hydroxypalmitoyl-[acyl-carrier protein]. (3R)-3-Hydroxypalmitoyl-[acyl-carrier protein] + NADP+ <=> 3-Oxohexadecanoyl-[acp] + NADPH + H+ (R04543, EC 1.1.1.100). Catalysed by 3-oxoacyl-[acyl-carrier protein] reductase: fabG, FTA_1318.
(27) (3R)-3-Hydroxypalmitoyl-[acyl-carrier protein] <=> trans-Hexadec-2-enoyl-[acp]. (3R)-3-Hydroxypalmitoyl-[acyl-carrier protein] <=> trans-Hexadec-2-enoyl-[acp] + H2O (R04544, EC 4.2.1.59). Catalysed by 3-hydroxyacyl-[acyl-carrier-protein] dehydratase: fabZ.
(28) trans-Hexadec-2-enoyl-[acp] <=> Hexadecanoyl-[acp]. Hexadecanoyl-[acp] + NAD+ <=> trans-Hexadec-2-enoyl-[acp] + NADH + H+ (R04969, EC 1.3.1.9). Catalysed by enoyl-[acyl-carrier protein] reductase I: FTA_1529. Alternatively: Hexadecanoyl-[acp] + NADP+ <=> trans-Hexadec-2-enoyl-[acp] + NADPH + H+ (R04970, EC 1.3.1.10). Catalysed by enoyl-[acyl-carrier protein] reductase I: FTA_1529.

De novo purine biosynthesis, PRPP + glutamine => IMP (module M00048, complete in this genome):
(1) 5-Phospho-alpha-D-ribose 1-diphosphate + L-Glutamine <=> 5-Phosphoribosylamine. 5-Phosphoribosylamine + Diphosphate + L-Glutamate <=> L-Glutamine + 5-Phospho-alpha-D-ribose 1-diphosphate + H2O (R01072, EC 2.4.2.14). Catalysed by amidophosphoribosyltransferase: purF (FTA_1967).
(2) 5-Phosphoribosylamine <=> 5'-Phosphoribosylglycinamide. ATP + 5-Phosphoribosylamine + Glycine <=> ADP + Orthophosphate + 5'-Phosphoribosylglycinamide (R04144, EC 6.3.4.13). Catalysed by fusion protein PurCD: purCD (FTA_0419).
(3) 5'-Phosphoribosylglycinamide <=> 5'-Phosphoribosyl-N-formylglycinamide. 10-Formyltetrahydrofolate + 5'-Phosphoribosylglycinamide <=> Tetrahydrofolate + 5'-Phosphoribosyl-N-formylglycinamide (R04325, EC 2.1.2.2). Catalysed by phosphoribosylglycinamide formyltransferase 1: purN (FTA_0420). Alternatively: Formate + ATP + 5'-Phosphoribosylglycinamide <=> ADP + Orthophosphate + 5'-Phosphoribosyl-N-formylglycinamide (R06974, EC 6.3.1.21). Catalysed by phosphoribosylglycinamide formyltransferase 2: purT (FTA_0101).
(4) 5'-Phosphoribosyl-N-formylglycinamide <=> 2-(Formamido)-N1-(5'-phosphoribosyl)acetamidine. ATP + 5'-Phosphoribosyl-N-formylglycinamide + L-Glutamine + H2O <=> ADP + Orthophosphate + 2-(Formamido)-N1-(5'-phosphoribosyl)acetamidine + L-Glutamate (R04463, EC 6.3.5.3). Catalysed by phosphoribosylformylglycinamidine synthase: purL (FTA_1966).
(5) 2-(Formamido)-N1-(5'-phosphoribosyl)acetamidine <=> Aminoimidazole ribotide. ATP + 2-(Formamido)-N1-(5'-phosphoribosyl)acetamidine <=> ADP + Orthophosphate + Aminoimidazole ribotide (R04208, EC 6.3.3.1). Catalysed by phosphoribosylformylglycinamidine cyclo-ligase: purM (FTA_0418).
(6) Aminoimidazole ribotide <=> 5-Carboxyamino-1-(5-phospho-D-ribosyl)imidazole. ATP + Aminoimidazole ribotide + HCO3- <=> ADP + Orthophosphate + 5-Carboxyamino-1-(5-phospho-D-ribosyl)imidazole (R07404, EC 6.3.4.18). Catalysed by 5-(carboxyamino)imidazole ribonucleotide synthase: purK (FTA_0422).
(7) 5-Carboxyamino-1-(5-phospho-D-ribosyl)imidazole <=> 1-(5-Phospho-D-ribosyl)-5-amino-4-imidazolecarboxylate (R07405, EC 5.4.99.18). Catalysed by 5-(carboxyamino)imidazole ribonucleotide mutase: purE (FTA_0421).
(8) 1-(5-Phospho-D-ribosyl)-5-amino-4-imidazolecarboxylate <=> 1-(5'-Phosphoribosyl)-5-amino-4-(N-succinocarboxamide)-imidazole. ATP + 1-(5-Phospho-D-ribosyl)-5-amino-4-imidazolecarboxylate + L-Aspartate <=> ADP + Orthophosphate + 1-(5'-Phosphoribosyl)-5-amino-4-(N-succinocarboxamide)-imidazole (R04591, EC 6.3.2.6). Catalysed by fusion protein PurCD: purCD.
(9) 1-(5'-Phosphoribosyl)-5-amino-4-(N-succinocarboxamide)-imidazole <=> 1-(5'-Phosphoribosyl)-5-amino-4-imidazolecarboxamide. 1-(5'-Phosphoribosyl)-5-amino-4-(N-succinocarboxamide)-imidazole <=> Fumarate + 1-(5'-Phosphoribosyl)-5-amino-4-imidazolecarboxamide (R04559, EC 4.3.2.2). Catalysed by adenylosuccinate lyase: purB (FTA_1956).
(10) 1-(5'-Phosphoribosyl)-5-amino-4-imidazolecarboxamide <=> 1-(5'-Phosphoribosyl)-5-formamido-4-imidazolecarboxamide. 10-Formyltetrahydrofolate + 1-(5'-Phosphoribosyl)-5-amino-4-imidazolecarboxamide <=> Tetrahydrofolate + 1-(5'-Phosphoribosyl)-5-formamido-4-imidazolecarboxamide (R04560, EC 2.1.2.3). Catalysed by phosphoribosylaminoimidazolecarboxamide formyltransferase / IMP cyclohydrolase: purH (FTA_2038).
(11) 1-(5'-Phosphoribosyl)-5-formamido-4-imidazolecarboxamide <=> IMP. IMP + H2O <=> 1-(5'-Phosphoribosyl)-5-formamido-4-imidazolecarboxamide (R01127, EC 3.5.4.10). Catalysed by phosphoribosylaminoimidazolecarboxamide formyltransferase / IMP cyclohydrolase: purH.

Citrate cycle (TCA cycle, Krebs cycle) (module M00009, complete in this genome):
(1) Acetyl-CoA + Oxaloacetate <=> Citrate. Citrate + CoA <=> Acetyl-CoA + H2O + Oxaloacetate (R00351, EC 2.3.3.1). Catalysed by citrate synthase: gltA (FTA_1895).
(2) Citrate <=> Isocitrate. Citrate <=> cis-Aconitate + H2O (R01325, EC 4.2.1.3). Catalysed by aconitate hydratase: acnA (FTA_1878). Then: Isocitrate <=> cis-Aconitate + H2O (R01900, EC 4.2.1.3). Catalysed by aconitate hydratase: acnA. Alternatively: Citrate <=> Isocitrate (R01324, EC 4.2.1.3). Catalysed by aconitate hydratase: acnA.
(3) Isocitrate <=> 2-Oxoglutarate. Isocitrate + NADP+ <=> Oxalosuccinate + NADPH + H+ (R01899, EC 1.1.1.42). Catalysed by isocitrate dehydrogenase: FTA_0622. Then: Oxalosuccinate <=> 2-Oxoglutarate + CO2 (R00268, EC 1.1.1.42). Catalysed by isocitrate dehydrogenase: FTA_0622. Alternatively: Isocitrate + NADP+ <=> 2-Oxoglutarate + CO2 + NADPH + H+ (R00267, EC 1.1.1.42). Catalysed by isocitrate dehydrogenase: FTA_0622.
(4) 2-Oxoglutarate + Enzyme N6-(lipoyl)lysine => [Dihydrolipoyllysine-residue succinyltransferase] S-succinyldihydrolipoyllysine. 2-Oxoglutarate + Thiamin diphosphate <=> 3-Carboxy-1-hydroxypropyl-ThPP + CO2 (R00621, EC 1.2.4.2). Catalysed by 2-oxoglutarate dehydrogenase E1 component: sucA (FTA_1890). Then: 3-Carboxy-1-hydroxypropyl-ThPP + Enzyme N6-(lipoyl)lysine <=> [Dihydrolipoyllysine-residue succinyltransferase] S-succinyldihydrolipoyllysine + Thiamin diphosphate (R03316, EC 1.2.4.2). Catalysed by 2-oxoglutarate dehydrogenase E1 component: sucA. Alternatively: 2-Oxoglutarate + Enzyme N6-(lipoyl)lysine <=> [Dihydrolipoyllysine-residue succinyltransferase] S-succinyldihydrolipoyllysine + CO2 (R01700, EC 1.2.4.2). Catalysed by 2-oxoglutarate dehydrogenase E1 component: sucA.
(5) [Dihydrolipoyllysine-residue succinyltransferase] S-succinyldihydrolipoyllysine => Succinyl-CoA + Enzyme N6-(dihydrolipoyl)lysine. Succinyl-CoA + Enzyme N6-(dihydrolipoyl)lysine <=> CoA + [Dihydrolipoyllysine-residue succinyltransferase] S-succinyldihydrolipoyllysine (R02570, EC 2.3.1.61). Catalysed by 2-oxoglutarate dehydrogenase E2 component (dihydrolipoamide succinyltransferase): sucB (FTA_1889).
(6) Enzyme N6-(dihydrolipoyl)lysine <=> Enzyme N6-(lipoyl)lysine. Enzyme N6-(dihydrolipoyl)lysine + NAD+ <=> Enzyme N6-(lipoyl)lysine + NADH + H+ (R07618, EC 1.8.1.4). Catalysed by dihydrolipoyl dehydrogenase: lpdA (FTA_0330).
(7) Succinyl-CoA <=> Succinate. ATP + Succinate + CoA <=> ADP + Orthophosphate + Succinyl-CoA (R00405, EC 6.2.1.5). Catalysed by succinyl-CoA synthetase alpha subunit: FTA_1640; succinyl-CoA synthetase beta subunit: FTA_1639.
(8) Succinate <=> Fumarate. Quinone + Succinate <=> Hydroquinone + Fumarate (R02164, EC 1.3.5.1). Catalysed by succinate dehydrogenase flavoprotein subunit: sdhA (FTA_1892); succinate dehydrogenase iron-sulfur subunit: sdhB (FTA_1891); succinate dehydrogenase cytochrome b subunit: FTA_1894; succinate dehydrogenase membrane anchor subunit: FTA_1893.
(9) Fumarate <=> (S)-Malate. (S)-Malate <=> Fumarate + H2O (R01082, EC 4.2.1.2). Catalysed by fumarate hydratase, class I: FTA_0555; fumarate hydratase, class II: fumC (FTA_0233).
(10) (S)-Malate <=> Oxaloacetate. (S)-Malate + NAD+ <=> Oxaloacetate + NADH + H+ (R00342, EC 1.1.1.37). Catalysed by malate dehydrogenase: mdh (FTA_1040).

Pimeloyl-ACP biosynthesis, BioC-BioH pathway, malonyl-ACP => pimeloyl-ACP (module M00572, complete in this genome):
(1) Malonyl-[acyl-carrier protein] <=> Malonyl-[acp] methyl ester. S-Adenosyl-L-methionine + Malonyl-[acyl-carrier protein] <=> S-Adenosyl-L-homocysteine + Malonyl-[acp] methyl ester (R09543, EC 2.1.1.197). Catalysed by malonyl-CoA O-methyltransferase: FTA_1347.
(2) Malonyl-[acp] methyl ester <=> 3-Ketoglutaryl-[acp] methyl ester. Malonyl-[acp] methyl ester + Malonyl-[acyl-carrier protein] <=> 3-Ketoglutaryl-[acp] methyl ester + CO2 + Acyl-carrier protein (R10115, EC 2.3.1.179). Catalysed by 3-oxoacyl-[acyl-carrier-protein] synthase II: FTA_1200.
(3) 3-Ketoglutaryl-[acp] methyl ester <=> 3-Hydroxyglutaryl-[acp] methyl ester. 3-Ketoglutaryl-[acp] methyl ester + NADPH + H+ <=> 3-Hydroxyglutaryl-[acp] methyl ester + NADP+ (R10116, EC 1.1.1.100). Catalysed by 3-oxoacyl-[acyl-carrier protein] reductase: fabG, FTA_1318.
(4) 3-Hydroxyglutaryl-[acp] methyl ester <=> Enoylglutaryl-[acp] methyl ester. 3-Hydroxyglutaryl-[acp] methyl ester <=> Enoylglutaryl-[acp] methyl ester + H2O (R10117, EC 4.2.1.59). Catalysed by 3-hydroxyacyl-[acyl-carrier-protein] dehydratase: fabZ.
(5) Enoylglutaryl-[acp] methyl ester <=> Glutaryl-[acp] methyl ester. Enoylglutaryl-[acp] methyl ester + NADPH + H+ <=> Glutaryl-[acp] methyl ester + NADP+ (R10118, EC 1.3.1.10). Catalysed by enoyl-[acyl-carrier protein] reductase I: FTA_1529.
(6) Glutaryl-[acp] methyl ester <=> 3-Ketopimeloyl-[acp] methyl ester. Glutaryl-[acp] methyl ester + Malonyl-[acyl-carrier protein] <=> 3-Ketopimeloyl-[acp] methyl ester + CO2 + Acyl-carrier protein (R10119, EC 2.3.1.179). Catalysed by 3-oxoacyl-[acyl-carrier-protein] synthase II: FTA_1200.
(7) 3-Ketopimeloyl-[acp] methyl ester <=> 3-Hydroxypimeloyl-[acp] methyl ester. 3-Ketopimeloyl-[acp] methyl ester + NADPH + H+ <=> 3-Hydroxypimeloyl-[acp] methyl ester + NADP+ (R10120, EC 1.1.1.100). Catalysed by 3-oxoacyl-[acyl-carrier protein] reductase: fabG, FTA_1318.
(8) 3-Hydroxypimeloyl-[acp] methyl ester <=> Enoylpimeloyl-[acp] methyl ester. 3-Hydroxypimeloyl-[acp] methyl ester <=> Enoylpimeloyl-[acp] methyl ester + H2O (R10121, EC 4.2.1.59). Catalysed by 3-hydroxyacyl-[acyl-carrier-protein] dehydratase: fabZ.
(9) Enoylpimeloyl-[acp] methyl ester <=> Pimeloyl-[acyl-carrier protein] methyl ester. Enoylpimeloyl-[acp] methyl ester + NADPH + H+ <=> Pimeloyl-[acyl-carrier protein] methyl ester + NADP+ (R10122, EC 1.3.1.10). Catalysed by enoyl-[acyl-carrier protein] reductase I: FTA_1529.
(10) Pimeloyl-[acyl-carrier protein] methyl ester <=> Pimeloyl-[acyl-carrier protein]. Pimeloyl-[acyl-carrier protein] methyl ester + H2O <=> Pimeloyl-[acyl-carrier protein] + Methanol (R09725, EC 3.1.1.85). Catalysed by pimeloyl-[acyl-carrier protein] methyl ester esterase: FTA_1339.

Deoxyribonucleotide biosynthesis, ADP/GDP/CDP/UDP => dATP/dGTP/dCTP/dUTP (module M00053, complete in this genome):
(1) ADP <=> dADP. dADP + Thioredoxin disulfide + H2O <=> Thioredoxin + ADP (R02017, EC 1.17.4.1). Catalysed by ribonucleoside-diphosphate reductase alpha chain: nrdA (FTA_1039); ribonucleoside-diphosphate reductase beta chain: FTA_1036.
(2) dADP <=> dATP. ATP + dADP <=> ADP + dATP (R01137, EC 2.7.4.6). Catalysed by nucleoside-diphosphate kinase: ndk (FTA_1385).
(3) New starting compound: GDP <=> dGDP. dGDP + Thioredoxin disulfide + H2O <=> GDP + Thioredoxin (R02019, EC 1.17.4.1). Catalysed by ribonucleoside-diphosphate reductase alpha chain: nrdA; ribonucleoside-diphosphate reductase beta chain: FTA_1036.
(4) dGDP <=> dGTP. ATP + dGDP <=> ADP + dGTP (R01857, EC 2.7.4.6). Catalysed by nucleoside-diphosphate kinase: ndk.
(5) New starting compound: CDP <=> dCDP. dCDP + Thioredoxin disulfide + H2O <=> Thioredoxin + CDP (R02024, EC 1.17.4.1). Catalysed by ribonucleoside-diphosphate reductase alpha chain: nrdA; ribonucleoside-diphosphate reductase beta chain: FTA_1036.
(6) dCDP <=> dCTP. ATP + dCDP <=> ADP + dCTP (R02326, EC 2.7.4.6). Catalysed by nucleoside-diphosphate kinase: ndk.
(7) New starting compound: UDP <=> dUDP. dUDP + Thioredoxin disulfide + H2O <=> Thioredoxin + UDP (R02018, EC 1.17.4.1). Catalysed by ribonucleoside-diphosphate reductase alpha chain: nrdA; ribonucleoside-diphosphate reductase beta chain: FTA_1036.
(8) dUDP <=> dUTP. ATP + dUDP <=> ADP + dUTP (R02331, EC 2.7.4.6). Catalysed by nucleoside-diphosphate kinase: ndk.

Gluconeogenesis, oxaloacetate => fructose-6P (module M00003, complete in this genome):
(1) Oxaloacetate <=> Phosphoenolpyruvate. ATP + Oxaloacetate <=> ADP + Phosphoenolpyruvate + CO2 (R00341, EC 4.1.1.49). Catalysed by phosphoenolpyruvate carboxykinase (ATP): pckA (FTA_1704).
(2) Phosphoenolpyruvate <=> 2-Phospho-D-glycerate. 2-Phospho-D-glycerate <=> Phosphoenolpyruvate + H2O (R00658, EC 4.2.1.11). Catalysed by enolase 1/2/3: eno (FTA_1611).
(3) 2-Phospho-D-glycerate <=> 3-Phospho-D-glycerate (R01518, EC 5.4.2.12). Catalysed by 2,3-bisphosphoglycerate-independent phosphoglycerate mutase: gpmI (FTA_1575).
(4) 3-Phospho-D-glycerate <=> 3-Phospho-D-glyceroyl phosphate. ATP + 3-Phospho-D-glycerate <=> ADP + 3-Phospho-D-glyceroyl phosphate (R01512, EC 2.7.2.3). Catalysed by phosphoglycerate kinase: pgk (FTA_1210).
(5) 3-Phospho-D-glyceroyl phosphate <=> D-Glyceraldehyde 3-phosphate. D-Glyceraldehyde 3-phosphate + Orthophosphate + NAD+ <=> 3-Phospho-D-glyceroyl phosphate + NADH + H+ (R01061, EC 1.2.1.12). Catalysed by glyceraldehyde 3-phosphate dehydrogenase (phosphorylating): FTA_1209.
(6) D-Glyceraldehyde 3-phosphate <=> Glycerone phosphate (R01015, EC 5.3.1.1). Catalysed by triosephosphate isomerase (TIM): tpiA (FTA_1886).
(7) Glycerone phosphate + D-Glyceraldehyde 3-phosphate <=> D-Fructose 1,6-bisphosphate. D-Fructose 1,6-bisphosphate <=> Glycerone phosphate + D-Glyceraldehyde 3-phosphate (R01068, EC 4.1.2.13). Catalysed by fructose-bisphosphate aldolase, class II: fba (FTA_1212).
(8) D-Fructose 1,6-bisphosphate <=> D-Fructose 6-phosphate. D-Fructose 1,6-bisphosphate + H2O <=> D-Fructose 6-phosphate + Orthophosphate (R00762, EC 3.1.3.11). Catalysed by fructose-1,6-bisphosphatase II: glpX (FTA_1800).

Shikimate pathway, phosphoenolpyruvate + erythrose-4P => chorismate (module M00022, complete in this genome):
(1) Phosphoenolpyruvate + D-Erythrose 4-phosphate <=> 2-Dehydro-3-deoxy-D-arabino-heptonate 7-phosphate. Phosphoenolpyruvate + D-Erythrose 4-phosphate + H2O <=> 2-Dehydro-3-deoxy-D-arabino-heptonate 7-phosphate + Orthophosphate (R01826, EC 2.5.1.54). Catalysed by 3-deoxy-7-phosphoheptulonate synthase: FTA_1312.
(2) 2-Dehydro-3-deoxy-D-arabino-heptonate 7-phosphate <=> 3-Dehydroquinate. 2-Dehydro-3-deoxy-D-arabino-heptonate 7-phosphate <=> 3-Dehydroquinate + Orthophosphate (R03083, EC 4.2.3.4). Catalysed by 3-dehydroquinate synthase: aroB (FTA_0847).
(3) 3-Dehydroquinate <=> 3-Dehydroshikimate. 3-Dehydroquinate <=> 3-Dehydroshikimate + H2O (R03084, EC 4.2.1.10). Catalysed by 3-dehydroquinate dehydratase II: FTA_1679.
(4) 3-Dehydroshikimate <=> Shikimate. Shikimate + NADP+ <=> 3-Dehydroshikimate + NADPH + H+ (R02413, EC 1.1.1.25). Catalysed by shikimate dehydrogenase: aroE (FTA_0189).
(5) Shikimate <=> Shikimate 3-phosphate. ATP + Shikimate <=> ADP + Shikimate 3-phosphate (R02412, EC 2.7.1.71). Catalysed by shikimate kinase: aroK (FTA_0846).
(6) Shikimate 3-phosphate <=> 5-O-(1-Carboxyvinyl)-3-phosphoshikimate. Phosphoenolpyruvate + Shikimate 3-phosphate <=> Orthophosphate + 5-O-(1-Carboxyvinyl)-3-phosphoshikimate (R03460, EC 2.5.1.19). Catalysed by 3-phosphoshikimate 1-carboxyvinyltransferase: aroA (FTA_0904).
(7) 5-O-(1-Carboxyvinyl)-3-phosphoshikimate <=> Chorismate. 5-O-(1-Carboxyvinyl)-3-phosphoshikimate <=> Chorismate + Orthophosphate (R01714, EC 4.2.3.5). Catalysed by chorismate synthase: aroC (FTA_0400).

UDP-MurNAc biosynthesis, Fru-6P => UDP-MurNAc (module M00995, complete in this genome):
(1) D-Fructose 6-phosphate <=> D-Glucosamine 6-phosphate. L-Glutamine + D-Fructose 6-phosphate <=> L-Glutamate + D-Glucosamine 6-phosphate (R00768, EC 2.6.1.16). Catalysed by glutamine---fructose-6-phosphate transaminase (isomerizing): glmS (FTA_0481), FTA_0916.
(2) D-Glucosamine 6-phosphate <=> alpha-D-Glucosamine 1-phosphate. alpha-D-Glucosamine 1-phosphate <=> D-Glucosamine 6-phosphate (R02060, EC 5.4.2.10). Catalysed by phosphoglucosamine mutase: glmM (FTA_1887).
(3) alpha-D-Glucosamine 1-phosphate <=> N-Acetyl-alpha-D-glucosamine 1-phosphate. Acetyl-CoA + alpha-D-Glucosamine 1-phosphate <=> CoA + N-Acetyl-alpha-D-glucosamine 1-phosphate (R05332, EC 2.3.1.157). Catalysed by bifunctional UDP-N-acetylglucosamine pyrophosphorylase / glucosamine-1-phosphate N-acetyltransferase: glmU (FTA_0480).
(4) N-Acetyl-alpha-D-glucosamine 1-phosphate <=> UDP-N-acetyl-alpha-D-glucosamine. UTP + N-Acetyl-alpha-D-glucosamine 1-phosphate <=> Diphosphate + UDP-N-acetyl-alpha-D-glucosamine (R00416, EC 2.7.7.23). Catalysed by bifunctional UDP-N-acetylglucosamine pyrophosphorylase / glucosamine-1-phosphate N-acetyltransferase: glmU.
(5) UDP-N-acetyl-alpha-D-glucosamine <=> UDP-N-acetyl-3-(1-carboxyvinyl)-D-glucosamine. Phosphoenolpyruvate + UDP-N-acetyl-alpha-D-glucosamine <=> UDP-N-acetyl-3-(1-carboxyvinyl)-D-glucosamine + Orthophosphate (R00660, EC 2.5.1.7). Catalysed by UDP-N-acetylglucosamine 1-carboxyvinyltransferase: murA (FTA_0436).
(6) UDP-N-acetyl-3-(1-carboxyvinyl)-D-glucosamine <=> UDP-N-acetylmuramate. UDP-N-acetylmuramate + NAD+ <=> UDP-N-acetyl-3-(1-carboxyvinyl)-D-glucosamine + NADH + H+ (R03191, EC 1.3.1.98). Catalysed by UDP-N-acetylmuramate dehydrogenase: murB (FTA_0435). Alternatively: UDP-N-acetylmuramate + NADP+ <=> UDP-N-acetyl-3-(1-carboxyvinyl)-D-glucosamine + NADPH + H+ (R03192, EC 1.3.1.98). Catalysed by UDP-N-acetylmuramate dehydrogenase: murB.

Tryptophan biosynthesis, chorismate => tryptophan (module M00023, complete in this genome):
(1) Chorismate <=> Anthranilate. Chorismate + Ammonia <=> Anthranilate + Pyruvate + H2O (R00985, EC 4.1.3.27). Catalysed by anthranilate synthase component I: trpE (FTA_2080); anthranilate synthase component II: FTA_1334, FTA_2079. Alternatively: Chorismate + L-Glutamine <=> Anthranilate + Pyruvate + L-Glutamate (R00986, EC 4.1.3.27). Catalysed by anthranilate synthase component I: trpE; anthranilate synthase component II: FTA_1334, FTA_2079.
(2) Anthranilate <=> N-(5-Phospho-D-ribosyl)anthranilate. N-(5-Phospho-D-ribosyl)anthranilate + Diphosphate <=> Anthranilate + 5-Phospho-alpha-D-ribose 1-diphosphate (R01073, EC 2.4.2.18). Catalysed by anthranilate phosphoribosyltransferase: FTA_2078.
(3) N-(5-Phospho-D-ribosyl)anthranilate <=> 1-(2-Carboxyphenylamino)-1-deoxy-D-ribulose 5-phosphate (R03509, EC 5.3.1.24). Catalysed by indole-3-glycerol phosphate synthase / phosphoribosylanthranilate isomerase: trpCF (FTA_2071).
(4) 1-(2-Carboxyphenylamino)-1-deoxy-D-ribulose 5-phosphate <=> Indoleglycerol phosphate. 1-(2-Carboxyphenylamino)-1-deoxy-D-ribulose 5-phosphate <=> Indoleglycerol phosphate + CO2 + H2O (R03508, EC 4.1.1.48). Catalysed by indole-3-glycerol phosphate synthase / phosphoribosylanthranilate isomerase: trpCF.
(5) Indoleglycerol phosphate <=> L-Tryptophan. L-Serine + Indoleglycerol phosphate <=> L-Tryptophan + D-Glyceraldehyde 3-phosphate + H2O (R02722, EC 4.2.1.20). Catalysed by tryptophan synthase alpha chain: trpA (FTA_0106); tryptophan synthase beta chain: trpB (FTA_0107).

Threonine biosynthesis, aspartate => homoserine => threonine (module M00018, complete in this genome):
(1) L-Aspartate <=> 4-Phospho-L-aspartate. ATP + L-Aspartate <=> ADP + 4-Phospho-L-aspartate (R00480, EC 2.7.2.4). Catalysed by bifunctional aspartokinase / homoserine dehydrogenase 1: FTA_0521.
(2) 4-Phospho-L-aspartate <=> L-Aspartate 4-semialdehyde. L-Aspartate 4-semialdehyde + Orthophosphate + NADP+ <=> 4-Phospho-L-aspartate + NADPH + H+ (R02291, EC 1.2.1.11). Catalysed by aspartate-semialdehyde dehydrogenase: asd (FTA_0520).
(3) L-Aspartate 4-semialdehyde <=> L-Homoserine. L-Homoserine + NAD+ <=> L-Aspartate 4-semialdehyde + NADH + H+ (R01773, EC 1.1.1.3). Catalysed by bifunctional aspartokinase / homoserine dehydrogenase 1: FTA_0521. Alternatively: L-Homoserine + NADP+ <=> L-Aspartate 4-semialdehyde + NADPH + H+ (R01775, EC 1.1.1.3). Catalysed by bifunctional aspartokinase / homoserine dehydrogenase 1: FTA_0521.
(4) L-Homoserine <=> O-Phospho-L-homoserine. ATP + L-Homoserine <=> ADP + O-Phospho-L-homoserine (R01771, EC 2.7.1.39). Catalysed by homoserine kinase: FTA_0522.
(5) O-Phospho-L-homoserine <=> L-Threonine. O-Phospho-L-homoserine + H2O <=> L-Threonine + Orthophosphate (R01466, EC 4.2.3.1). Catalysed by threonine synthase: thrC (FTA_0523).

Pyrimidine deoxyribonucleotide biosynthesis, UDP => dTTP (module M00938, complete in this genome):
(1) UDP <=> dUDP. Reaction R02018 (nrdA, FTA_1036), as in step 7 of module M00053.
(2) dUDP <=> dUTP. Reaction R02331 (ndk), as in step 8 of module M00053.
(3) dUTP <=> dUMP. dUTP + H2O <=> dUMP + Diphosphate (R02100, EC 3.6.1.23). Catalysed by dUTP diphosphatase: dut (FTA_0246).
(4) dUMP <=> dTMP. dUMP + 5,10-Methylenetetrahydrofolate <=> Dihydrofolate + dTMP (R02101, EC 2.1.1.45). Catalysed by thymidylate synthase: thyA (FTA_0755).
(5) dTMP <=> dTDP. ATP + dTMP <=> ADP + dTDP (R02094, EC 2.7.4.9). Catalysed by dTMP kinase: tmk (FTA_1757).
(6) dTDP <=> dTTP. ATP + dTDP <=> ADP + dTTP (R02093, EC 2.7.4.6). Catalysed by nucleoside-diphosphate kinase: ndk.

Guanine ribonucleotide biosynthesis, IMP => GDP,GTP (module M00050, complete in this genome):
(1) IMP <=> Xanthosine 5'-phosphate. IMP + NAD+ + H2O <=> Xanthosine 5'-phosphate + NADH + H+ (R01130, EC 1.1.1.205). Catalysed by IMP dehydrogenase: guaB (FTA_1563).
(2) Xanthosine 5'-phosphate <=> GMP. ATP + Xanthosine 5'-phosphate + Ammonia <=> AMP + Diphosphate + GMP (R01230, EC 6.3.5.2). Catalysed by GMP synthase (glutamine-hydrolysing): guaA (FTA_1130). Alternatively: ATP + Xanthosine 5'-phosphate + L-Glutamine + H2O <=> AMP + Diphosphate + GMP + L-Glutamate (R01231, EC 6.3.5.2). Catalysed by GMP synthase (glutamine-hydrolysing): guaA.
(3) GMP <=> GDP. ATP + GMP <=> ADP + GDP (R00332, EC 2.7.4.8). Catalysed by guanylate kinase: gmk (FTA_1478).
(4) GDP <=> GTP. ATP + GDP <=> ADP + GTP (R00330, EC 2.7.4.6). Catalysed by nucleoside-diphosphate kinase: ndk.

Pyrimidine ribonucleotide biosynthesis, UMP => UDP/UTP,CDP/CTP (module M00052, complete in this genome):
(1) UMP <=> UDP. ATP + UMP <=> ADP + UDP (R00158, EC 2.7.4.22). Catalysed by uridylate kinase: pyrH (FTA_0242).
(2) UDP <=> UTP. ATP + UDP <=> ADP + UTP (R00156, EC 2.7.4.6). Catalysed by nucleoside-diphosphate kinase: ndk.
(3) UTP <=> CTP. ATP + UTP + Ammonia <=> ADP + Orthophosphate + CTP (R00571, EC 6.3.4.2). Catalysed by CTP synthase: pyrG (FTA_1386). Alternatively: ATP + UTP + L-Glutamine + H2O <=> ADP + Orthophosphate + CTP + L-Glutamate (R00573, EC 6.3.4.2). Catalysed by CTP synthase: pyrG.
(4) CTP <=> CDP. ATP + CDP <=> ADP + CTP (R00570, EC 2.7.4.6). Catalysed by nucleoside-diphosphate kinase: ndk.

Pentose phosphate pathway, non-oxidative phase, fructose-6P => ribose-5P (module M00007, complete in this genome):
(1) D-Fructose 6-phosphate + D-Glyceraldehyde 3-phosphate <=> D-Erythrose 4-phosphate + D-Xylulose 5-phosphate (R01067, EC 2.2.1.1). Catalysed by transketolase: tkt (FTA_1208).
(2) D-Erythrose 4-phosphate + D-Fructose 6-phosphate <=> Sedoheptulose 7-phosphate + D-Glyceraldehyde 3-phosphate. Sedoheptulose 7-phosphate + D-Glyceraldehyde 3-phosphate <=> D-Erythrose 4-phosphate + D-Fructose 6-phosphate (R08575, EC 2.2.1.2). Catalysed by transaldolase: tal (FTA_1169).
(3) Sedoheptulose 7-phosphate + D-Glyceraldehyde 3-phosphate <=> D-Ribose 5-phosphate + D-Xylulose 5-phosphate (R01641, EC 2.2.1.1). Catalysed by transketolase: tkt.
(4) D-Xylulose 5-phosphate <=> D-Ribulose 5-phosphate. D-Ribulose 5-phosphate <=> D-Xylulose 5-phosphate (R01529, EC 5.1.3.1). Catalysed by ribulose-phosphate 3-epimerase: rpe (FTA_1520).
(5) D-Ribulose 5-phosphate <=> D-Ribose 5-phosphate. D-Ribose 5-phosphate <=> D-Ribulose 5-phosphate (R01056, EC 5.3.1.6). Catalysed by ribose 5-phosphate isomerase A: rpiA (FTA_0777).

Coenzyme A biosynthesis, pantothenate => CoA (module M00120, complete in this genome):
(1) Pantothenate <=> D-4'-Phosphopantothenate. ATP + Pantothenate <=> ADP + D-4'-Phosphopantothenate (R03018, EC 2.7.1.33). Catalysed by type III pantothenate kinase: FTA_0706, FTA_1762.
(2) D-4'-Phosphopantothenate <=> (R)-4'-Phosphopantothenoyl-L-cysteine. CTP + D-4'-Phosphopantothenate + L-Cysteine <=> CMP + Diphosphate + (R)-4'-Phosphopantothenoyl-L-cysteine (R04231, EC 6.3.2.5). Catalysed by phosphopantothenoylcysteine decarboxylase / phosphopantothenate---cysteine ligase: coaBC (FTA_0854).
(3) (R)-4'-Phosphopantothenoyl-L-cysteine <=> Pantetheine 4'-phosphate. (R)-4'-Phosphopantothenoyl-L-cysteine <=> Pantetheine 4'-phosphate + CO2 (R03269, EC 4.1.1.36). Catalysed by phosphopantothenoylcysteine decarboxylase / phosphopantothenate---cysteine ligase: coaBC.
(4) Pantetheine 4'-phosphate <=> Dephospho-CoA. ATP + Pantetheine 4'-phosphate <=> Diphosphate + Dephospho-CoA (R03035, EC 2.7.7.3). Catalysed by pantetheine-phosphate adenylyltransferase: coaD (FTA_1405).
(5) Dephospho-CoA <=> CoA. ATP + Dephospho-CoA <=> ADP + CoA (R00130, EC 2.7.1.24). Catalysed by dephospho-CoA kinase: coaE (FTA_0326).

Biotin biosynthesis, pimeloyl-ACP/CoA => biotin (module M00123, complete in this genome):
(1) Pimeloyl-[acyl-carrier protein] <=> 8-Amino-7-oxononanoate. Pimeloyl-[acyl-carrier protein] + L-Alanine <=> 8-Amino-7-oxononanoate + Acyl-carrier protein + CO2 (R10124, EC 2.3.1.47). Catalysed by 8-amino-7-oxononanoate synthase: FTA_1346.
(2) New starting compound: Pimeloyl-CoA <=> 8-Amino-7-oxononanoate. Pimeloyl-CoA + L-Alanine <=> 8-Amino-7-oxononanoate + CoA + CO2 (R03210, EC 2.3.1.47). Catalysed by 8-amino-7-oxononanoate synthase: FTA_1346.
(3) 8-Amino-7-oxononanoate <=> 7,8-Diaminononanoate. S-Adenosyl-L-methionine + 8-Amino-7-oxononanoate <=> S-Adenosyl-4-methylthio-2-oxobutanoate + 7,8-Diaminononanoate (R03231, EC 2.6.1.62). Catalysed by adenosylmethionine---8-amino-7-oxononanoate aminotransferase: FTA_1344.
(4) 7,8-Diaminononanoate <=> Dethiobiotin. ATP + 7,8-Diaminononanoate + CO2 <=> ADP + Orthophosphate + Dethiobiotin (R03182, EC 6.3.3.3). Catalysed by dethiobiotin synthetase: bioD (FTA_1348).
(5) Dethiobiotin <=> Biotin. Dethiobiotin + Sulfur donor + 2 S-Adenosyl-L-methionine + 2 e- + 2 H+ <=> Biotin + 2 L-Methionine + 2 5'-Deoxyadenosine (R01078, EC 2.8.1.6). Catalysed by biotin synthase: bioB (FTA_1345).

Adenine ribonucleotide biosynthesis, IMP => ADP,ATP (module M00049, complete in this genome):
(1) IMP <=> N6-(1,2-Dicarboxyethyl)-AMP. GTP + IMP + L-Aspartate <=> GDP + Orthophosphate + N6-(1,2-Dicarboxyethyl)-AMP (R01135, EC 6.3.4.4). Catalysed by adenylosuccinate synthase: purA (FTA_2039).
(2) N6-(1,2-Dicarboxyethyl)-AMP <=> AMP. N6-(1,2-Dicarboxyethyl)-AMP <=> Fumarate + AMP (R01083, EC 4.3.2.2). Catalysed by adenylosuccinate lyase: purB.
(3) AMP <=> ADP. ATP + AMP <=> 2 ADP (R00127, EC 2.7.4.3). Catalysed by adenylate kinase: FTA_0840.
(4) ADP <=> ATP. ATP + NDP <=> ADP + Nucleoside triphosphate (R00331, EC 2.7.4.6). Catalysed by nucleoside-diphosphate kinase: ndk.
